Purine metabolism in Xanthomonas campestris pv. campestris str. ATCC 33913
Subsystem of No description (dengxiao01/model_contorl), a genome-scale metabolic model of Xanthomonas campestris pv. campestris str. ATCC 33913. It holds 3 reactions and 3 genes.
The model file names no subsystems; reactions are grouped by the subsystem or pathway that their identifiers have in BiGG, VMH, KEGG or MetaCyc, so a group may be only a fragment of its pathway.

1. mnxr112934, EC 1.14.13.113
   NADH + urate + H(+) + O2 ⇌ (S)-5-hydroxyisourate + NAD(+) + H2O  (generic compartment 1)
   Genes: hpyO;XCC0279

2. mnxr115623, EC 3.1.3.5
   a ribonucleoside + phosphate ⇌ a ribonucleoside 5'-phosphate + H2O  (generic compartment 1)
   Genes: surE;XCC1706

3. mnxr192576, EC 6.3.2.6
   (2S)-2-[5-amino-1-(5-phospho-beta-D-ribosyl)imidazole-4-carboxamido]succinate + 2 H(+) + ADP + phosphate ⇌ L-aspartate + ATP + 5-amino-1-(5-phospho-D-ribosyl)imidazole-4-carboxylate  (generic compartment 1)
   Genes: purC;XCC0453